GMP synthesis in Arabidopsis thaliana
Subsystem of Arnold2014 (HAHerrmann/FluxSamplingComparison), a genome-scale metabolic model of Arabidopsis thaliana. It holds 3 reactions and 5 genes.

- H+, proton + H2O, water + Adenosine 5-phosphate -> Ammonia + Inosine 5-phosphate in the cytosol. AMP deaminase (EC 3.5.4.6), encoded by 2*(FAC1).
- H2O, water + NAD+ + Inosine 5-phosphate -> NADH + Xanthosine 5-phosphate in the cytosol. IMP dehydrogenase (EC 1.1.1.205), encoded by AT1G79470 or AT1G16350.
- ATP + H2O, water + Glutamine + Xanthosine 5-phosphate -> H+, proton + Diphosphate, Pyrophosphate + Adenosine 5-phosphate + Glutamate + Guanosine 5-phosphate in the cytosol. GMP synthase (EC 6.3.5.2), encoded by AT1G63660.

Genes: 2*, FAC1, AT1G79470, AT1G16350, AT1G63660